Peptidoglycan biosynthesis in an organism or community that the file does not name
Subsystem of 1496.6007.PATRIC.KEGGprot.bhi (csbl/cdifficile_diet_interactions), a genome-scale metabolic model of an organism or community that the file does not name. It holds 8 reactions and 10 genes.
The model file names no subsystems; reactions are grouped by the subsystem or pathway that their identifiers have in BiGG, VMH, KEGG or MetaCyc, so a group may be only a fragment of its pathway.
The model names genes by KEGG entries, such as cdf:CD630_13320. These are probably homologs, not this organism's own genes.

- Bactoprenyl diphosphate + H2O => Undecaprenylphosphate + Phosphate + 2 H+ in the cytosol. Undecaprenyl-diphosphate phosphohydrolase (EC 3.6.1.27), encoded by cdf:CD630_13320 or pdc:CDIF630_03270 or cari:FNU76_10650.
- UDPMurAc(oyl-L-Ala-D-gamma-Glu-L-Lys-D-Ala-D-Ala) + Undecaprenylphosphate <=> MurAc(oyl-L-Ala-D-gamma-Glu-L-Lys-D-Ala-D-Ala)-diphospho- undecaprenol + UMP in the cytosol. Udpmurac(Oyl-L-Ala-D-Gamma-Glu-L-Lys-D-Ala-D-Ala):Undecaprenyl-Phosphate Phospho-N-Acetylmuramoyl-Pentapeptide-Transferase (EC 2.7.8.13), encoded by pdc:CDIF630_02908.
- Undecaprenylphosphate + UDP-N-acetylmuramoyl-L-alanyl-D-glutamyl-6-carboxy-L-lysyl-D-alanyl- D-alanine <=> UMP + Undecaprenyl-diphospho-N-acetylmuramoyl-L-alanyl-D-glutamyl-meso-2-6-diaminopimeloyl-D-alanyl-D-alanine in the cytosol. Udp-N-Acetylmuramoyl-L-Alanyl-Gamma-D-Glutamyl-Meso-2,6-Diaminopimeloyl-D-Alanyl-D-Alanine:Undecaprenyl-Phosphate Phospho-N-Acetylmuramoyl-Pentapeptide-Transferase (EC 2.7.8.13), encoded by pdc:CDIF630_02908.
- Undecaprenyl-diphospho-N-acetylmuramoyl-L-alanyl-D-glutamyl-meso-2-6-diaminopimeloyl-D-alanyl-D-alanine + UDP-N-acetylglucosamine <=> Undecaprenyl-diphospho-N-acetylmuramoyl--N-acetylglucosamine-L-ala-D-glu-meso-2-6-diaminopimeloyl-D-ala-D-ala + UDP in the cytosol. Udp-N-Acetyl-D-Glucosamine:Undecaprenyl-Diphospho-N-Acetylmuramoyl-L-Alanyl-Gamma-D-Glutamyl-Meso-2,6-Diaminopimeloyl-D-Alanyl-D-Alanine 4-Beta-N-Acetylglucosaminlytransferase (EC 2.4.1.227), encoded by pdc:CDIF630_02905 or lxy:O159_16300.
- MurAc(oyl-L-Ala-D-gamma-Glu-L-Lys-D-Ala-D-Ala)-diphospho- undecaprenol + UDP-N-acetylglucosamine <=> Undecaprenyl-diphospho-N-acetylmuramoyl-(N-acetylglucosamine)-L-alanyl-gamma-D-glutamyl-L-lysyl-D-alanyl-D-alanine + UDP in the cytosol. Udp-N-Acetyl-D-Glucosamine:N-Acetyl-Alpha-D-Muramyl(Oyl-L-Ala-Gamma-D-Glu-L-Lys-D-Ala-D-Ala)-Diphosphoundecaprenol 4-Beta-N-Acetylglucosaminlytransferase (EC 2.4.1.227), encoded by pdc:CDIF630_02905 or lxy:O159_16300.
- UDP-N-acetylmuramoyl-L-alanyl-D-glutamyl-L-lysine + ATP + Ala-Ala <=> UDP-N-acetylmuramoyl-L-alanyl-D-glutamyl-L-lysyl-D-alanyl-D-alanine + ADP + Phosphate + H+ in the cytosol. Udp-N-Acetylmuramoyl-L-Alanyl-D-Glutamyl-L-Lysine:Alanyl-D-Alanine Ligase (Adp-Forming) (EC 6.3.2.10), encoded by thu:AC731_011185 or halk:CUU95_12670 or cdf:CD630_26550 or dsf:UWK_01734.
- ATP + L-Lysine + UDP-N-acetylmuramoyl-L-alanyl-D-glutamate => UDP-N-acetylmuramoyl-L-alanyl-gamma-D-glutamyl-L-lysine + ADP + Phosphate + H+ in the cytosol. UDP-N-acetylmuramoyl-L-alanyl-D-glutamate:L-lysine ligase (EC 6.3.2.7), no gene assigned.
- ATP + Ala-Ala + UDP-N-acetylmuramoyl-L-alanyl-gamma-D-glutamyl-L-lysine => UDPMurAc(oyl-L-Ala-D-gamma-Glu-L-Lys-D-Ala-D-Ala) + ADP + Phosphate + H+ in the cytosol. UDP-N-acetylmuramoyl-L-alanyl-D-glutamyl-L-lysine:alanyl-D-alanine (EC 6.3.2.10), no gene assigned.

Genes: cdf:CD630_13320, pdc:CDIF630_03270, cari:FNU76_10650, thu:AC731_011185, halk:CUU95_12670, cdf:CD630_26550, dsf:UWK_01734, pdc:CDIF630_02905, lxy:O159_16300, pdc:CDIF630_02908